A KEGG organism pathway
Organism: Providencia rettgeri (Prokaryotes > Bacteria > Enterobacteria > Providencia)
Derived from the reference map by orthology, which does not show that the pathway is active here.

## Reaction sequence 1
(1) ADP => dADP. dADP + Thioredoxin disulfide + H2O <=> Thioredoxin + ADP (R02017, EC 1.17.4.1). Catalysed by ribonucleoside-diphosphate reductase alpha chain: nrdE (RB151_010460), nrdA (RB151_026430); ribonucleoside-diphosphate reductase beta chain: nrdF2 (RB151_010450), nrdB (RB151_026440).
(2) dADP <=> dATP. ATP + dADP <=> ADP + dATP (R01137, EC 2.7.4.6). Catalysed by nucleoside-diphosphate kinase: ndk (RB151_027910).
(3) New starting compound: GDP => dGDP. dGDP + Thioredoxin disulfide + H2O <=> GDP + Thioredoxin (R02019, EC 1.17.4.1). Catalysed by ribonucleoside-diphosphate reductase alpha chain: nrdE, nrdA; ribonucleoside-diphosphate reductase beta chain: nrdF2, nrdB.
(4) dGDP <=> dGTP. ATP + dGDP <=> ADP + dGTP (R01857, EC 2.7.4.6). Catalysed by nucleoside-diphosphate kinase: ndk.
(5) New starting compound: CDP => dCDP. dCDP + Thioredoxin disulfide + H2O <=> Thioredoxin + CDP (R02024, EC 1.17.4.1). Catalysed by ribonucleoside-diphosphate reductase alpha chain: nrdE, nrdA; ribonucleoside-diphosphate reductase beta chain: nrdF2, nrdB.
(6) dCDP <=> dCTP. ATP + dCDP <=> ADP + dCTP (R02326, EC 2.7.4.6). Catalysed by nucleoside-diphosphate kinase: ndk.
(7) New starting compound: UDP <=> dUDP. dUDP + Thioredoxin disulfide + H2O <=> Thioredoxin + UDP (R02018, EC 1.17.4.1). Catalysed by ribonucleoside-diphosphate reductase alpha chain: nrdE, nrdA; ribonucleoside-diphosphate reductase beta chain: nrdF2, nrdB.
(8) dUDP <=> dUTP. ATP + dUDP <=> ADP + dUTP (R02331, EC 2.7.4.6). Catalysed by nucleoside-diphosphate kinase: ndk.

## Reaction sequence 2
(1) UDP <=> dUDP. Reaction R02018 (nrdE, nrdA, nrdF2, nrdB), as in step 7 of reaction sequence 1.
(2) dUDP <=> dUTP. Reaction R02331 (ndk), as in step 8 of reaction sequence 1.
(3) dUTP => dUMP. dUTP + H2O <=> dUMP + Diphosphate (R02100, EC 3.6.1.23). Catalysed by dUTP diphosphatase: dut (RB151_044420).
(4) dUMP => dTMP. dUMP + 5,10-Methylenetetrahydrofolate <=> Dihydrofolate + dTMP (R02101, EC 2.1.1.45). Catalysed by thymidylate synthase: thyA (RB151_035840).
(5) dTMP => dTDP. ATP + dTMP <=> ADP + dTDP (R02094, EC 2.7.4.9). Catalysed by dTMP kinase: tmk (RB151_025520).
(6) dTDP <=> dTTP. ATP + dTDP <=> ADP + dTTP (R02093, EC 2.7.4.6). Catalysed by nucleoside-diphosphate kinase: ndk.

## Reaction sequence 3
(1) IMP => Xanthosine 5'-phosphate. IMP + NAD+ + H2O <=> Xanthosine 5'-phosphate + NADH + H+ (R01130, EC 1.1.1.205). Catalysed by IMP dehydrogenase: guaB (RB151_024340).
(2) Xanthosine 5'-phosphate => GMP. ATP + Xanthosine 5'-phosphate + Ammonia <=> AMP + Diphosphate + GMP (R01230, EC 6.3.5.2). Catalysed by GMP synthase (glutamine-hydrolysing): guaA (RB151_024330). Alternatively: ATP + Xanthosine 5'-phosphate + L-Glutamine + H2O <=> AMP + Diphosphate + GMP + L-Glutamate (R01231, EC 6.3.5.2). Catalysed by GMP synthase (glutamine-hydrolysing): guaA.
(3) GMP <=> GDP. ATP + GMP <=> ADP + GDP (R00332, EC 2.7.4.8). Catalysed by guanylate kinase: gmk (RB151_003180).
(4) GDP <=> GTP. ATP + GDP <=> ADP + GTP (R00330, EC 2.7.4.6). Catalysed by nucleoside-diphosphate kinase: ndk.

## Reaction sequence 4
(1) UMP <=> UDP. ATP + UMP <=> ADP + UDP (R00158, EC 2.7.4.22). Catalysed by uridylate kinase: pyrH (RB151_035460).
(2) UDP <=> UTP. ATP + UDP <=> ADP + UTP (R00156, EC 2.7.4.6). Catalysed by nucleoside-diphosphate kinase: ndk.
(3) UTP => CTP. ATP + UTP + Ammonia <=> ADP + Orthophosphate + CTP (R00571, EC 6.3.4.2). Catalysed by CTP synthase: pyrG (RB151_033970). Alternatively: ATP + UTP + L-Glutamine + H2O <=> ADP + Orthophosphate + CTP + L-Glutamate (R00573, EC 6.3.4.2). Catalysed by CTP synthase: pyrG.
(4) CTP <=> CDP. ATP + CDP <=> ADP + CTP (R00570, EC 2.7.4.6). Catalysed by nucleoside-diphosphate kinase: ndk.

## Reaction sequence 5
(1) IMP => N6-(1,2-Dicarboxyethyl)-AMP. GTP + IMP + L-Aspartate <=> GDP + Orthophosphate + N6-(1,2-Dicarboxyethyl)-AMP (R01135, EC 6.3.4.4). Catalysed by adenylosuccinate synthase: purA (RB151_041570).
(2) N6-(1,2-Dicarboxyethyl)-AMP => AMP. N6-(1,2-Dicarboxyethyl)-AMP <=> Fumarate + AMP (R01083, EC 4.3.2.2). Catalysed by adenylosuccinate lyase: purB_1 (RB151_001750), purB_2 (RB151_025270).
(3) AMP <=> ADP. ATP + AMP <=> 2 ADP (R00127, EC 2.7.4.3). Catalysed by adenylate kinase: adk (RB151_033780).
(4) ADP <=> ATP. ATP + NDP <=> ADP + Nucleoside triphosphate (R00331, EC 2.7.4.6). Catalysed by nucleoside-diphosphate kinase: ndk.

## Reaction sequence 6 (genes listed for only part of it)
(1) AMP => IMP. Reaction R00181. No gene is listed for this step.
(2) IMP => Inosine. IMP + H2O <=> Inosine + Orthophosphate (R01126, EC 3.1.3.5). Catalysed by 5'-nucleotidase: yhcR (RB151_025430); 5'/3'-nucleotidase: surE_1 (RB151_034880), surE_2 (RB151_036770); 5'-nucleotidase / UDP-sugar diphosphatase: yfkN_2 (RB151_033650).
(3) From the substrate of step 1: AMP => Adenosine. AMP + H2O <=> Adenosine + Orthophosphate (R00183, EC 3.1.3.5). Catalysed by 5'-nucleotidase: yhcR; 5'/3'-nucleotidase: surE_1, surE_2; 5'-nucleotidase / UDP-sugar diphosphatase: yfkN_2.
(4) Adenosine => Inosine. Adenosine + H2O <=> Inosine + Ammonia (R01560, EC 3.5.4.4). Catalysed by adenosine deaminase: add2 (RB151_023020); purine-nucleoside/S-methyl-5'-thioadenosine phosphorylase / adenosine deaminase: yfiH (RB151_010190).
(5) Inosine <=> Hypoxanthine. Inosine + Orthophosphate <=> Hypoxanthine + alpha-D-Ribose 1-phosphate (R01863, EC 2.4.2.1). Catalysed by purine-nucleoside phosphorylase: punA (RB151_044490); purine-nucleoside phosphorylase: deoD (RB151_006350); purine-nucleoside/S-methyl-5'-thioadenosine phosphorylase / adenosine deaminase: yfiH.
(6) Hypoxanthine => Xanthine. Reaction R01768 or R01769. No gene is listed for this step.
(7) Xanthine => Urate. Reaction R02103 or R02107. No gene is listed for this step.

## Reaction sequence 7 (genes listed for only part of it)
(1) GMP => Guanosine. GMP + H2O <=> Guanosine + Orthophosphate (R01227, EC 3.1.3.5). Catalysed by 5'-nucleotidase: yhcR; 5'/3'-nucleotidase: surE_1, surE_2; 5'-nucleotidase / UDP-sugar diphosphatase: yfkN_2.
(2) Guanosine <=> Guanine. Guanosine + Orthophosphate <=> Guanine + alpha-D-Ribose 1-phosphate (R02147, EC 2.4.2.1). Catalysed by purine-nucleoside phosphorylase: punA; purine-nucleoside phosphorylase: deoD; purine-nucleoside/S-methyl-5'-thioadenosine phosphorylase / adenosine deaminase: yfiH.
(3) Guanine => Xanthine. Guanine + H2O <=> Xanthine + Ammonia (R01676, EC 3.5.4.3). Catalysed by guanine deaminase: guaD_1 (RB151_007960).
(4) Xanthine => Urate. Reaction R02103 or R02107. No gene is listed for this step.

## Further reactions
* AMP => Adenine. AMP + H2O <=> Adenine + D-Ribose 5-phosphate (R00182, EC 3.2.2.4). Catalysed by AMP nucleosidase: amn (RB151_021890).
* Adenine <=> AMP. AMP + Diphosphate <=> Adenine + 5-Phospho-alpha-D-ribose 1-diphosphate (R00190, EC 2.4.2.7). Catalysed by adenine phosphoribosyltransferase: apt (RB151_033830).
* Adenine => Hypoxanthine. Adenine + H2O <=> Hypoxanthine + Ammonia (R01244, EC 3.5.4.2). Catalysed by adenine deaminase: ade2 (RB151_034650).
* Hypoxanthine => IMP. IMP + Diphosphate <=> Hypoxanthine + 5-Phospho-alpha-D-ribose 1-diphosphate (R01132, EC 2.4.2.8). Catalysed by hypoxanthine phosphoribosyltransferase: hpt (RB151_034270).
* dGTP => Deoxyguanosine. dGTP + H2O <=> Deoxyguanosine + Triphosphate (R01856, EC 3.1.5.1). Catalysed by dGTPase: dgt (RB151_034020).
* dGMP => Deoxyguanosine. dGMP + H2O <=> Deoxyguanosine + Orthophosphate (R01968, EC 3.1.3.5, 3.1.3.89). Catalysed by 5'-nucleotidase: yhcR; 5'/3'-nucleotidase: surE_1, surE_2; 5'-deoxynucleotidase: yfbR_2 (RB151_026750); 5'-nucleotidase / UDP-sugar diphosphatase: yfkN_2.
* Deoxyguanosine <=> Guanine. Deoxyguanosine + Orthophosphate <=> Guanine + 2-Deoxy-D-ribose 1-phosphate (R01969, EC 2.4.2.1). Catalysed by purine-nucleoside phosphorylase: punA; purine-nucleoside phosphorylase: deoD.
* Guanine => GMP. GMP + Diphosphate <=> Guanine + 5-Phospho-alpha-D-ribose 1-diphosphate (R01229, EC 2.4.2.22, 2.4.2.8). Catalysed by hypoxanthine phosphoribosyltransferase: hpt; xanthine phosphoribosyltransferase: gpt (RB151_009870).
* dGMP <=> dGDP. ATP + dGMP <=> ADP + dGDP (R02090, EC 2.7.4.8). Catalysed by guanylate kinase: gmk.
* Cytosine => Uracil. Cytosine + H2O <=> Uracil + Ammonia (R00974, EC 3.5.4.1). Catalysed by cytosine/creatinine deaminase: codA (RB151_031520).
* Uracil => UMP. UMP + Diphosphate <=> Uracil + 5-Phospho-alpha-D-ribose 1-diphosphate (R00966, EC 2.4.2.9). Catalysed by uracil phosphoribosyltransferase: upp (RB151_024640).
* UMP => Uridine. UMP + H2O <=> Uridine + Orthophosphate (R00963, EC 3.1.3.5). Catalysed by 5'-nucleotidase: yhcR; 5'/3'-nucleotidase: surE_1, surE_2; 5'-nucleotidase / UDP-sugar diphosphatase: yfkN_2.
* Uridine => UMP. ATP + Uridine <=> ADP + UMP (R00964, EC 2.7.1.48). Catalysed by uridine kinase: udk (RB151_012300).
* Uridine => UMP. GTP + Uridine <=> GDP + UMP (R00968, EC 2.7.1.48). Catalysed by uridine kinase: udk.
* Uridine => Uracil. Uridine + H2O <=> Uracil + D-Ribose (R01080, EC 3.2.2.3). Catalysed by inosine/uridine nucleosidase: rihB_1 (RB151_005310), rihB_2 (RB151_006040).
* Uridine <=> Uracil. Uridine + Orthophosphate <=> Uracil + alpha-D-Ribose 1-phosphate (R01876, EC 2.4.2.3). Catalysed by uridine phosphorylase: udp (RB151_005730).
* CMP => Cytidine. CMP + H2O <=> Cytidine + Orthophosphate (R00511, EC 3.1.3.5). Catalysed by 5'-nucleotidase: yhcR; 5'/3'-nucleotidase: surE_1, surE_2; 5'-nucleotidase / UDP-sugar diphosphatase: yfkN_2.
* Cytidine => CMP. ATP + Cytidine <=> ADP + CMP (R00513, EC 2.7.1.48). Catalysed by uridine kinase: udk.
* CMP <=> CDP. ATP + CMP <=> ADP + CDP (R00512, EC 2.7.4.25). Catalysed by CMP/dCMP kinase: cmk (RB151_013160).
* Cytidine => CMP. GTP + Cytidine <=> GDP + CMP (R00517, EC 2.7.1.48). Catalysed by uridine kinase: udk.
* Cytidine => Uridine. Cytidine + H2O <=> Uridine + Ammonia (R01878, EC 3.5.4.5). Catalysed by cytidine deaminase: cdd_1 (RB151_012230), cdd_2 (RB151_022010).
* dUMP => dUDP. ATP + dUMP <=> ADP + dUDP (R02098, EC 2.7.4.9). Catalysed by dTMP kinase: tmk.
* dUMP => Deoxyuridine. dUMP + H2O <=> Deoxyuridine + Orthophosphate (R02102, EC 3.1.3.5, 3.1.3.89). Catalysed by 5'-nucleotidase: yhcR; 5'/3'-nucleotidase: surE_1, surE_2; 5'-deoxynucleotidase: yfbR_2; 5'-nucleotidase / UDP-sugar diphosphatase: yfkN_2.
* Deoxyuridine => dUMP. ATP + Deoxyuridine <=> ADP + dUMP (R02099, EC 2.7.1.21). Catalysed by thymidine kinase: tdk (RB151_023670).
* dCMP => Deoxycytidine. dCMP + H2O <=> Deoxycytidine + Orthophosphate (R01664, EC 3.1.3.5, 3.1.3.89). Catalysed by 5'-nucleotidase: yhcR; 5'/3'-nucleotidase: surE_1, surE_2; 5'-deoxynucleotidase: yfbR_2; 5'-nucleotidase / UDP-sugar diphosphatase: yfkN_2.
* dCMP <=> dCDP. ATP + dCMP <=> ADP + dCDP (R01665, EC 2.7.4.25). Catalysed by CMP/dCMP kinase: cmk.
* Deoxycytidine => Deoxyuridine. Deoxycytidine + H2O <=> Deoxyuridine + Ammonia (R02485, EC 3.5.4.5). Catalysed by cytidine deaminase: cdd_1, cdd_2.
* dCTP => dUTP. dCTP + H2O <=> dUTP + Ammonia (R02325, EC 3.5.4.13). Catalysed by dCTP deaminase: dcd (RB151_012310).
* dTMP => Thymidine. dTMP + H2O <=> Thymidine + Orthophosphate (R01569, EC 3.1.3.5, 3.1.3.89). Catalysed by 5'-nucleotidase: yhcR; 5'/3'-nucleotidase: surE_1, surE_2; 5'-deoxynucleotidase: yfbR_2; 5'-nucleotidase / UDP-sugar diphosphatase: yfkN_2.
* Thymidine => dTMP. ATP + Thymidine <=> ADP + dTMP (R01567, EC 2.7.1.21). Catalysed by thymidine kinase: tdk.
* Thymidine <=> Thymine. Thymidine + Orthophosphate <=> Thymine + 2-Deoxy-D-ribose 1-phosphate (R01570, EC 2.4.2.4). Catalysed by thymidine phosphorylase: deoA (RB151_006330).
* dTTP => dTMP. dTTP + H2O <=> dTMP + Diphosphate (R11323, EC 3.6.1.9, 3.6.1.-). Catalysed by nucleoside triphosphate diphosphatase: mazG (RB151_033980); nucleoside triphosphate pyrophosphatase: yhdE (RB151_037710).
* Inosine <=> IMP. ATP + Inosine <=> ADP + IMP (R01131, EC 2.7.1.73). Catalysed by inosine kinase: gsk (RB151_033750).
* Inosine => Hypoxanthine. Inosine + H2O <=> Hypoxanthine + D-Ribose (R01770, EC 3.2.2.2). Catalysed by inosine/uridine nucleosidase: rihB_1, rihB_2.
* Adenosine <=> Adenine. Adenosine + Orthophosphate <=> Adenine + alpha-D-Ribose 1-phosphate (R01561, EC 2.4.2.1). Catalysed by purine-nucleoside phosphorylase: punA; purine-nucleoside phosphorylase: deoD; purine-nucleoside/S-methyl-5'-thioadenosine phosphorylase / adenosine deaminase: yfiH.
* Xanthine => Xanthosine 5'-phosphate. Xanthosine 5'-phosphate + Diphosphate <=> Xanthine + 5-Phospho-alpha-D-ribose 1-diphosphate (R02142, EC 2.4.2.22, 2.4.2.8). Catalysed by hypoxanthine phosphoribosyltransferase: hpt; xanthine phosphoribosyltransferase: gpt.
* Xanthosine 5'-phosphate => Xanthosine. Xanthosine 5'-phosphate + H2O <=> Xanthosine + Orthophosphate (R02719, EC 3.1.3.5). Catalysed by 5'-nucleotidase: yhcR; 5'/3'-nucleotidase: surE_1, surE_2; 5'-nucleotidase / UDP-sugar diphosphatase: yfkN_2.
* Xanthosine <=> Xanthine. Xanthosine + Orthophosphate <=> Xanthine + alpha-D-Ribose 1-phosphate (R02297, EC 2.4.2.1). Catalysed by purine-nucleoside phosphorylase: punA; purine-nucleoside phosphorylase: deoD.
* ATP => AMP. ATP + H2O <=> AMP + Diphosphate (R00087, EC 3.6.1.9). Catalysed by nucleoside triphosphate diphosphatase: mazG.
* ATP => dATP. ATP + Formate <=> dATP + CO2 + H2O (R11634, EC 1.1.98.6). Catalysed by ribonucleoside-triphosphate reductase (formate): nrdD (RB151_040810).
* GTP => GMP. GTP + H2O <=> GMP + Diphosphate (R00426, EC 3.6.1.9). Catalysed by nucleoside triphosphate diphosphatase: mazG.
* GTP => dGTP. GTP + Formate <=> dGTP + CO2 + H2O (R11633, EC 1.1.98.6). Catalysed by ribonucleoside-triphosphate reductase (formate): nrdD.
* UTP => UMP. UTP + H2O <=> UMP + Diphosphate (R00662, EC 3.6.1.9, 3.6.1.-). Catalysed by nucleoside triphosphate diphosphatase: mazG; nucleoside triphosphate pyrophosphatase: yhdE.
* UTP => dUTP. UTP + Formate <=> dUTP + CO2 + H2O (R11635, EC 1.1.98.6). Catalysed by ribonucleoside-triphosphate reductase (formate): nrdD.
* CTP => CMP. CTP + H2O <=> CMP + Diphosphate (R00515, EC 3.6.1.9, 3.6.1.-). Catalysed by nucleoside triphosphate diphosphatase: mazG; nucleoside triphosphate pyrophosphatase: yhdE.
* CTP => dCTP. CTP + Formate <=> dCTP + CO2 + H2O (R11636, EC 1.1.98.6). Catalysed by ribonucleoside-triphosphate reductase (formate): nrdD.
* Guanosine <=> GMP. ATP + Guanosine <=> ADP + GMP (R01228, EC 2.7.1.73). Catalysed by inosine kinase: gsk.
* XTP => Xanthosine 5'-phosphate. XTP + H2O <=> Xanthosine 5'-phosphate + Diphosphate (R02720, EC 3.6.1.66). Catalysed by XTP/dITP diphosphohydrolase: rdgB (RB151_009530).
* dIDP <=> dITP. ATP + dIDP <=> ADP + dITP (R03530, EC 2.7.4.6). Catalysed by nucleoside-diphosphate kinase: ndk.
* dITP => 2'-Deoxyinosine 5'-phosphate. dITP + H2O <=> 2'-Deoxyinosine 5'-phosphate + Diphosphate (R03531, EC 3.6.1.66). Catalysed by XTP/dITP diphosphohydrolase: rdgB.
* 2'-Deoxyinosine 5'-phosphate => Deoxyinosine. 2'-Deoxyinosine 5'-phosphate + H2O <=> Deoxyinosine + Orthophosphate (R12958, EC 3.1.3.5, 3.1.3.89). Catalysed by 5'-nucleotidase: yhcR; 5'/3'-nucleotidase: surE_1, surE_2; 5'-deoxynucleotidase: yfbR_2; 5'-nucleotidase / UDP-sugar diphosphatase: yfkN_2.
* Deoxyinosine <=> Hypoxanthine. Deoxyinosine + Orthophosphate <=> Hypoxanthine + 2-Deoxy-D-ribose 1-phosphate (R02748, EC 2.4.2.1). Catalysed by purine-nucleoside phosphorylase: punA; purine-nucleoside phosphorylase: deoD.
* XTP => XDP. XTP + H2O <=> XDP + Orthophosphate (R12589, EC 3.6.1.73). Catalysed by inosine/xanthosine triphosphatase: yjjX (RB151_006520).
* ITP => IDP. ITP + H2O <=> IDP + Orthophosphate (R00719, EC 3.6.1.73). Catalysed by inosine/xanthosine triphosphatase: yjjX.
* IDP <=> ITP. ATP + IDP <=> ADP + ITP (R00722, EC 2.7.4.6). Catalysed by nucleoside-diphosphate kinase: ndk.
* dAMP <=> dADP. ATP + dAMP <=> ADP + dADP (R01547, EC 2.7.4.3). Catalysed by adenylate kinase: adk.
* dAMP => Deoxyadenosine. dAMP + H2O <=> Deoxyadenosine + Orthophosphate (R02088, EC 3.1.3.5, 3.1.3.89). Catalysed by 5'-nucleotidase: yhcR; 5'/3'-nucleotidase: surE_1, surE_2; 5'-deoxynucleotidase: yfbR_2; 5'-nucleotidase / UDP-sugar diphosphatase: yfkN_2.
* Deoxyadenosine => Deoxyinosine. Deoxyadenosine + H2O <=> Deoxyinosine + Ammonia (R02556, EC 3.5.4.4). Catalysed by adenosine deaminase: add2.
* Deoxyadenosine <=> Adenine. Deoxyadenosine + Orthophosphate <=> Adenine + 2-Deoxy-D-ribose 1-phosphate (R02557, EC 2.4.2.1). Catalysed by purine-nucleoside phosphorylase: punA; purine-nucleoside phosphorylase: deoD.

This pathway is Nucleotide metabolism - Providencia rettgeri.
KEGG pathway prg01232
Class: Pathway map

## Modules complete in this genome
* Adenine ribonucleotide biosynthesis, IMP => ADP,ATP (M00049)
* Guanine ribonucleotide biosynthesis, IMP => GDP,GTP (M00050)
* Pyrimidine ribonucleotide biosynthesis, UMP => UDP/UTP,CDP/CTP (M00052)
* Deoxyribonucleotide biosynthesis, ADP/GDP/CDP/UDP => dATP/dGTP/dCTP/dUTP (M00053)
* Pyrimidine deoxyribonucleotide biosynthesis, UDP => dTTP (M00938)
